KBase model GCF_000953215.1: Glycerophospholipid metabolism
Organism: [Clostridium] cellulosi
41 reactions and 10 genes.
The model file names no subsystems; reactions are grouped by the subsystem or pathway that their identifiers have in BiGG, VMH, KEGG or MetaCyc, so a group may be only a fragment of its pathway.

1. diacylglycerol kinase (n-C14:1) (rxn08296_c0), EC 2.7.1.107
   ATP + 1,2-Diacyl-sn-glycerol ditetradec-7-enoyl <-> ADP + 1,2-ditetradec-7-enoyl-sn-glycerol 3-phosphate  (cytosol)
   Genes: CCDG5_RS08275

2. CDP-diacylglycerol synthetase (n-C14:1) (rxn08308_c0), EC 2.7.7.41
   CTP + 1,2-ditetradec-7-enoyl-sn-glycerol 3-phosphate <-> PPi + H+ + CDP-1,2-ditetradec-7-enoylglycerol  (cytosol)
   Genes: CCDG5_RS10420

3. Phosphatidylglycerol synthase (n-C14:1) (rxn09110_c0), EC 2.7.8.5
   Glycerol-3-phosphate + CDP-1,2-ditetradec-7-enoylglycerol <-> CMP + Phosphatidylglycerophosphate ditetradec-7-enoyl  (cytosol)
   Genes: CCDG5_RS08245 and CCDG5_RS07035

4. sn-Glycerol-3-phosphate:NADP+ 2-oxidoreductase (rxn00612_c0), EC 1.1.1.94
   NADP + Glycerol-3-phosphate <-> NADPH + H+ + Glycerone-phosphate  (cytosol)
   Genes: CCDG5_RS06770

5. sn-Glycerol-3-phosphate:NAD+ 2-oxidoreductase (rxn00611_c0), EC 1.1.1.8, 1.1.1.94
   NAD + Glycerol-3-phosphate <-> NADH + H+ + Glycerone-phosphate  (cytosol)
   Genes: CCDG5_RS06770

6. glycerol-3-phosphate acyltransferase (C18:0) (rxn08551_c0), EC 2.3.1.15
   H+ + Glycerol-3-phosphate + Octadecanoyl-ACP -> ACP + 1-octadecanoyl-sn-glycerol 3-phosphate  (cytosol)
   Genes: CCDG5_RS02315 and CCDG5_RS06775 and CCDG5_RS09170

7. 1-octadecanoyl-sn-glycerol 3-phosphate O-acyltransferase (n-C18:0) (rxn08088_c0), EC 2.3.1.51
   2 H+ + Octadecanoyl-ACP + 1-octadecanoyl-sn-glycerol 3-phosphate -> ACP + 1,2-dioctadecanoyl-sn-glycerol 3-phosphate  (cytosol)
   Genes: CCDG5_RS05410

8. CDP-diacylglycerol synthetase (n-C18:0) (rxn08311_c0), EC 2.7.7.41
   CTP + 1,2-dioctadecanoyl-sn-glycerol 3-phosphate <-> PPi + H+ + CDP-1,2-dioctadecanoylglycerol  (cytosol)
   Genes: CCDG5_RS10420

9. Phosphatidylglycerol synthase (n-C18:0) (rxn09113_c0), EC 2.7.8.5
   Glycerol-3-phosphate + CDP-1,2-dioctadecanoylglycerol <-> CMP + Phosphatidylglycerophosphate dioctadecanoyl  (cytosol)
   Genes: CCDG5_RS08245 and CCDG5_RS07035

10. phosphatidylglycerol phosphate phosphatase (n-C18:0) (rxn09106_c0), EC 3.1.3.27
   H2O + Phosphatidylglycerophosphate dioctadecanoyl -> Phosphate + H+ + Phosphatidylglycerol dioctadecanoyl  (cytosol)

11. Phosphatidylserine syntase (n-C18:0) (rxn09210_c0), EC 2.7.8.8
   L-Serine + CDP-1,2-dioctadecanoylglycerol -> CMP + 2 H+ + phosphatidylserine dioctadecanoyl  (cytosol)

12. Phosphatidylserine decarboxylase (n-C18:0) (rxn09202_c0), EC 4.1.1.65
   2 H+ + phosphatidylserine dioctadecanoyl -> CO2 + phosphatidylethanolamine dioctadecanoyl  (cytosol)

13. diacylglycerol kinase (n-C18:0) (rxn08299_c0), EC 2.7.1.107
   ATP + 1,2-Diacyl-sn-glycerol dioctadecanoyl <-> ADP + 1,2-dioctadecanoyl-sn-glycerol 3-phosphate  (cytosol)
   Genes: CCDG5_RS08275

14. diacylglycerol kinase (n-C18:1) (rxn08300_c0), EC 2.7.1.107
   ATP + 1,2-Diacyl-sn-glycerol dioctadec-11-enoyl <-> ADP + 1,2-dioctadec-11-enoyl-sn-glycerol 3-phosphate  (cytosol)
   Genes: CCDG5_RS08275

15. CDP-diacylglycerol synthetase (n-C18:1) (rxn08312_c0), EC 2.7.7.41
   CTP + 1,2-dioctadec-11-enoyl-sn-glycerol 3-phosphate <-> PPi + H+ + CDP-1,2-dioctadec-11-enoylglycerol  (cytosol)
   Genes: CCDG5_RS10420

16. Phosphatidylglycerol synthase (n-C18:1) (rxn09114_c0), EC 2.7.8.5
   Glycerol-3-phosphate + CDP-1,2-dioctadec-11-enoylglycerol <-> CMP + Phosphatidylglycerophosphate dioctadec-11-enoyl  (cytosol)
   Genes: CCDG5_RS07035 and CCDG5_RS08245

17. diacylglycerol kinase (n-C16:0) (rxn08297_c0), EC 2.7.1.107
   ATP + 1,2-Diacyl-sn-glycerol dihexadecanoyl <-> ADP + 1,2-dihexadecanoyl-sn-glycerol 3-phosphate  (cytosol)
   Genes: CCDG5_RS08275

18. CDP-diacylglycerol synthetase (n-C16:0) (rxn08309_c0), EC 2.7.7.41
   CTP + 1,2-dihexadecanoyl-sn-glycerol 3-phosphate <-> PPi + H+ + CDP-1,2-dihexadecanoylglycerol  (cytosol)
   Genes: CCDG5_RS10420

19. Phosphatidylglycerol synthase (n-C16:0) (rxn09111_c0), EC 2.7.8.5
   Glycerol-3-phosphate + CDP-1,2-dihexadecanoylglycerol <-> CMP + Phosphatidylglycerophosphate dihexadecanoyl  (cytosol)
   Genes: CCDG5_RS08245 and CCDG5_RS07035

20. glycerol-3-phosphate acyltransferase (C12:0) (rxn08546_c0), EC 2.3.1.15
   Glycerol-3-phosphate + Dodecanoyl-ACP -> ACP + 1-dodecanoyl-sn-glycerol 3-phosphate  (cytosol)
   Genes: CCDG5_RS02315 and CCDG5_RS06775 and CCDG5_RS09170

21. 1-tetradecanoyl-sn-glycerol 3-phosphate O-acyltransferase (n-C12:0) (rxn08083_c0), EC 2.3.1.51
   H+ + Dodecanoyl-ACP + 1-dodecanoyl-sn-glycerol 3-phosphate -> ACP + 1,2-didodecanoyl-sn-glycerol 3-phosphate  (cytosol)
   Genes: CCDG5_RS05410

22. CDP-diacylglycerol synthetase (n-C12:0) (rxn08306_c0), EC 2.7.7.41
   CTP + 1,2-didodecanoyl-sn-glycerol 3-phosphate <-> PPi + H+ + CDP-1,2-didodecanoylglycerol  (cytosol)
   Genes: CCDG5_RS10420

23. Phosphatidylglycerol synthase (n-C12:0) (rxn09108_c0), EC 2.7.8.5
   Glycerol-3-phosphate + CDP-1,2-didodecanoylglycerol <-> CMP + Phosphatidylglycerophosphate didodecanoyl  (cytosol)
   Genes: CCDG5_RS07035 and CCDG5_RS08245

24. diacylglycerol kinase (n-C12:0) (rxn08294_c0), EC 2.7.1.107
   ATP + 1,2-Diacyl-sn-glycerol didodecanoyl <-> ADP + 1,2-didodecanoyl-sn-glycerol 3-phosphate  (cytosol)
   Genes: CCDG5_RS08275

25. glycerol-3-phosphate acyltransferase (C14:0) (rxn08547_c0), EC 2.3.1.15
   Glycerol-3-phosphate + Myristoyl-ACP -> ACP + 1-tetradecanoyl-sn-glycerol 3-phosphate  (cytosol)
   Genes: CCDG5_RS02315 and CCDG5_RS06775 and CCDG5_RS09170

26. 1-tetradecanoyl-sn-glycerol 3-phosphate O-acyltransferase (n-C14:0) (rxn08084_c0), EC 2.3.1.51
   H+ + Myristoyl-ACP + 1-tetradecanoyl-sn-glycerol 3-phosphate -> ACP + 1,2-ditetradecanoyl-sn-glycerol 3-phosphate  (cytosol)
   Genes: CCDG5_RS05410

27. CDP-diacylglycerol synthetase (n-C14:0) (rxn08307_c0), EC 2.7.7.41
   CTP + 1,2-ditetradecanoyl-sn-glycerol 3-phosphate <-> PPi + H+ + CDP-1,2-ditetradecanoylglycerol  (cytosol)
   Genes: CCDG5_RS10420

28. Phosphatidylglycerol synthase (n-C14:0) (rxn09109_c0), EC 2.7.8.5
   Glycerol-3-phosphate + CDP-1,2-ditetradecanoylglycerol <-> CMP + Phosphatidylglycerophosphate ditetradecanoyl  (cytosol)
   Genes: CCDG5_RS08245 and CCDG5_RS07035

29. diacylglycerol kinase (n-C14:0) (rxn08295_c0), EC 2.7.1.107
   ATP + 1,2-Diacyl-sn-glycerol ditetradecanoyl <-> ADP + 1,2-ditetradecanoyl-sn-glycerol 3-phosphate  (cytosol)
   Genes: CCDG5_RS08275

30. glycerol-3-phosphate acyltransferase (C18:1) (rxn08552_c0), EC 2.3.1.15
   2 H+ + Glycerol-3-phosphate + Octadecenoyl-ACP -> ACP + 1-octadec-11-enoyl-sn-glycerol 3-phosphate  (cytosol)
   Genes: CCDG5_RS02315 and CCDG5_RS06775 and CCDG5_RS09170

31. 1-octadec-7-enoyl-sn-glycerol 3-phosphate O-acyltransferase (n-C18:1) (rxn08089_c0), EC 2.3.1.51
   H+ + Octadecenoyl-ACP + 1-octadec-11-enoyl-sn-glycerol 3-phosphate -> ACP + 1,2-dioctadec-11-enoyl-sn-glycerol 3-phosphate  (cytosol)
   Genes: CCDG5_RS05410

32. CTP:sn-glycerol-3-phosphate cytidylyltransferase (rxn00621_c0), EC 2.7.7.39
   CTP + Glycerol-3-phosphate <-> PPi + CDPglycerol  (cytosol)
   Genes: CCDG5_RS09390

33. glycerol-3-phosphate acyltransferase (C14:1) (rxn08548_c0), EC 2.3.1.15
   2 H+ + Glycerol-3-phosphate + Tetradecenoyl-ACP -> ACP + 1-tetradec-7-enoyl-sn-glycerol 3-phosphate  (cytosol)
   Genes: CCDG5_RS02315 and CCDG5_RS06775 and CCDG5_RS09170

34. 1-tetradec-7-enoyl-sn-glycerol 3-phosphate O-acyltransferase (n-C14:1) (rxn08085_c0), EC 2.3.1.51
   H+ + Tetradecenoyl-ACP + 1-tetradec-7-enoyl-sn-glycerol 3-phosphate -> ACP + 1,2-ditetradec-7-enoyl-sn-glycerol 3-phosphate  (cytosol)
   Genes: CCDG5_RS05410

35. glycerol-3-phosphate acyltransferase (C16:1) (rxn08550_c0), EC 2.3.1.15
   2 H+ + Glycerol-3-phosphate + Hexadecenoyl-ACP -> ACP + 1-hexadec-9-enoyl-sn-glycerol 3-phosphate  (cytosol)
   Genes: CCDG5_RS02315 and CCDG5_RS06775 and CCDG5_RS09170

36. 1-hexadec-7-enoyl-sn-glycerol 3-phosphate O-acyltransferase (n-C16:1) (rxn08087_c0), EC 2.3.1.51
   H+ + Hexadecenoyl-ACP + 1-hexadec-9-enoyl-sn-glycerol 3-phosphate -> ACP + 1,2-dihexadec-9-enoyl-sn-glycerol 3-phosphate  (cytosol)
   Genes: CCDG5_RS05410

37. CDP-diacylglycerol synthetase (n-C16:1) (rxn08310_c0), EC 2.7.7.41
   CTP + 1,2-dihexadec-9-enoyl-sn-glycerol 3-phosphate <-> PPi + H+ + CDP-1,2-dihexadec-9-enoylglycerol  (cytosol)
   Genes: CCDG5_RS10420

38. Phosphatidylglycerol synthase (n-C16:1) (rxn09112_c0), EC 2.7.8.5
   Glycerol-3-phosphate + CDP-1,2-dihexadec-9-enoylglycerol <-> CMP + Phosphatidylglycerophosphate dihexadec-9-enoyl  (cytosol)
   Genes: CCDG5_RS07035 and CCDG5_RS08245

39. diacylglycerol kinase (n-C16:1) (rxn08298_c0), EC 2.7.1.107
   ATP + 1,2-Diacyl-sn-glycerol dihexadec-9-enoyl <-> ADP + 1,2-dihexadec-9-enoyl-sn-glycerol 3-phosphate  (cytosol)
   Genes: CCDG5_RS08275

40. glycerol-3-phosphate acyltransferase (C16:0) (rxn08549_c0), EC 2.3.1.15
   2 H+ + Glycerol-3-phosphate + Palmitoyl-ACP -> ACP + 1-hexadecanoyl-sn-glycerol 3-phosphate  (cytosol)
   Genes: CCDG5_RS02315 and CCDG5_RS06775 and CCDG5_RS09170

41. 1-hexadecanoyl-sn-glycerol 3-phosphate O-acyltransferase (n-C16:0) (rxn08086_c0), EC 2.3.1.51
   H+ + Palmitoyl-ACP + 1-hexadecanoyl-sn-glycerol 3-phosphate -> ACP + 1,2-dihexadecanoyl-sn-glycerol 3-phosphate  (cytosol)
   Genes: CCDG5_RS05410